Cardiolipin Biosynthesis CL(16:0/18:2(9Z,12Z)/22:5(7Z,10Z,13Z,16Z,19Z)/16:0) (SMP0092767, PW093788)

Organism: Rattus norvegicus
Category: Metabolic

Description:
Cardiolipin (CL) is an important component of the inner mitochondrial membrane where it constitutes about 20% of the total lipid composition. It is essential for the optimal function of numerous enzymes that are involved in mitochondrial energy metabolism (Wikipedia). Cardiolipin biosynthesis occurs mainly in the mitochondria, but there also exists an alternative synthesis route for CDP-diacylglycerol that takes place in the endoplasmic reticulum. This second route may supplement this pathway. All membrane-localized enzymes are coloured dark green in the image. First, dihydroxyacetone phosphate (or glycerone phosphate) from glycolysis is used by the cytosolic enzyme glycerol-3-phosphate dehydrogenase [NAD(+)] to synthesize sn-glycerol 3-phosphate. Second, the mitochondrial outer membrane enzyme glycerol-3-phosphate acyltransferase esterifies an acyl-group to the sn-1 position of sn-glycerol 3-phosphate to form 1-acyl-sn-glycerol 3-phosphate (lysophosphatidic acid or LPA). Third, the enzyme 1-acyl-sn-glycerol-3-phosphate acyltransferase converts LPA into phosphatidic acid (PA or 1,2-diacyl-sn-glycerol 3-phosphate) by esterifying an acyl-group to the sn-2 position of the glycerol backbone. PA is then transferred to the inner mitochondrial membrane to continue cardiolipin synthesis. Fourth, magnesium-dependent phosphatidate cytidylyltransferase catalyzes the conversion of PA into CDP-diacylglycerol. Fifth, CDP-diacylglycerol--glycerol-3-phosphate 3-phosphatidyltransferase synthesizes phosphatidylglycerophosphate (PGP). Sixth, phosphatidylglycerophosphatase and protein-tyrosine phosphatase dephosphorylates PGP to form phosphatidylglycerol (PG). Last, cardiolipin synthase catalyzes the synthesis of cardiolipin by transferring a phosphatidyl group from a second CDP-diacylglycerol to PG. It requires a divalent metal cation cofactor.

Steps:
1. NADH + Dihydroxyacetone phosphate + Hydrogen Ion => NAD + Glycerol 3-phosphate; catalyst: Glycerol-3-phosphate dehydrogenase [NAD(+)], cytoplasmic (Gpd1l)
2. Palmityl-CoA + Glycerol 3-phosphate => Coenzyme A + LPA(16:0/0:0); catalyst: Glycerol-3-phosphate acyltransferase 2, mitochondrial (Gpat2)
3. Linoleoyl-CoA + LPA(16:0/0:0) => Coenzyme A + PA(16:0/18:2(9Z,12Z)); catalyst: 1-acylglycerol-3-phosphate O-acyltransferase 1
4. Transport: PA(16:0/18:2(9Z,12Z)) [Mitochondrial Outer Membrane] => PA(16:0/18:2(9Z,12Z)) [Mitochondrial Inner Membrane]
5. Cytidine triphosphate + PA(16:0/18:2(9Z,12Z)) => CDP-DG(16:0/18:2(9Z,12Z)) + Pyrophosphate; catalyst: Phosphatidate cytidylyltransferase (Cds2); EC 2.7.7.41
6. CDP-DG(16:0/18:2(9Z,12Z)) + Glycerol 3-phosphate => Cytidine monophosphate + PGP(16:0/18:2(9Z,12Z)); catalyst: CDP-diacylglycerol--glycerol-3-phosphate 3-phosphatidyltransferase (Pgs1); EC 2.7.8.5
7. Water + PGP(16:0/18:2(9Z,12Z)) => PG(16:0/18:2(9Z,12Z)) + Phosphate; catalyst: Phosphatidylglycerophosphatase and protein-tyrosine phosphatase 1 (Ptpmt1)
8. PG(16:0/18:2(9Z,12Z)) + CDP-DG(22:5(7Z,10Z,13Z,16Z,19Z)/16:0) => Cytidine monophosphate + CL(16:0/18:2(9Z,12Z)/22:5(7Z,10Z,13Z,16Z,19Z)/16:0); catalyst: Cardiolipin synthase (CMP-forming) (Crls1)

Linked pathways:
Glycolysis via Dihydroxyacetone phosphate

Proteins:
Phosphatidate cytidylyltransferase (Cds2, G3V8W2); Phosphatidylglycerophosphatase and protein-tyrosine phosphatase 1 (Ptpmt1, G3V7B6); CDP-diacylglycerol--glycerol-3-phosphate 3-phosphatidyltransferase (Pgs1, D4A5W8); Cardiolipin synthase (CMP-forming) (Crls1, Q5U2V5); Glycerol-3-phosphate dehydrogenase [NAD(+)] (Gpd1l, D3ZAP9); Glycerol-3-phosphate acyltransferase 2, mitochondrial (Gpat2, D3ZI76); 1-acylglycerol-3-phosphate O-acyltransferase 1

Metabolites:
CDP-DG(16:0/18:2(9Z,12Z)); CDP-DG(22:5(7Z,10Z,13Z,16Z,19Z)/16:0); CL(16:0/18:2(9Z,12Z)/22:5(7Z,10Z,13Z,16Z,19Z)/16:0); Coenzyme A; Cytidine monophosphate; Cytidine triphosphate; Dihydroxyacetone phosphate; Glycerol 3-phosphate; Hydrogen Ion; LPA(16:0/0:0); Linoleoyl-CoA; NAD; NADH; PA(16:0/18:2(9Z,12Z)); PG(16:0/18:2(9Z,12Z)); PGP(16:0/18:2(9Z,12Z)); Palmityl-CoA; Phosphate; Pyrophosphate; Water